Pathway: Metabolic pathways - Acinetobacter corruptisaponis (part 2 of 4)
KEGG pathway acot01100
Organism: Acinetobacter corruptisaponis (Prokaryotes > Bacteria > other Gammaproteobacteria > Acinetobacter)
Genes are placed on KEGG's reference pathway by orthology. The organism may not use every step.
Only part of this genome's gene assignments is listed here.

Pentose phosphate pathway, non-oxidative phase, fructose-6P => ribose-5P (module M00007, complete in this genome)
5) D-Ribulose 5-phosphate <=> D-Ribose 5-phosphate. D-Ribose 5-phosphate <=> D-Ribulose 5-phosphate (R01056, EC 5.3.1.6). Catalysed by ribose 5-phosphate isomerase A: rpiA (QLH32_01170).

Pimeloyl-ACP biosynthesis, BioC-BioH pathway, malonyl-ACP => pimeloyl-ACP (module M00572, complete in this genome)
1) Malonyl-[acyl-carrier protein] <=> Malonyl-[acp] methyl ester. S-Adenosyl-L-methionine + Malonyl-[acyl-carrier protein] <=> S-Adenosyl-L-homocysteine + Malonyl-[acp] methyl ester (R09543, EC 2.1.1.197). Catalysed by malonyl-CoA O-methyltransferase: bioC (QLH32_15050).
2) Malonyl-[acp] methyl ester <=> 3-Ketoglutaryl-[acp] methyl ester. Malonyl-[acp] methyl ester + Malonyl-[acyl-carrier protein] <=> 3-Ketoglutaryl-[acp] methyl ester + CO2 + Acyl-carrier protein (R10115, EC 2.3.1.41). Catalysed by 3-oxoacyl-[acyl-carrier-protein] synthase I: QLH32_15385.
3) 3-Ketoglutaryl-[acp] methyl ester <=> 3-Hydroxyglutaryl-[acp] methyl ester. Reaction R10116.
4) 3-Hydroxyglutaryl-[acp] methyl ester <=> Enoylglutaryl-[acp] methyl ester. 3-Hydroxyglutaryl-[acp] methyl ester <=> Enoylglutaryl-[acp] methyl ester + H2O (R10117, EC 4.2.1.59). Catalysed by 3-hydroxyacyl-[acyl-carrier-protein] dehydratase: fabZ.
5) Enoylglutaryl-[acp] methyl ester <=> Glutaryl-[acp] methyl ester. Reaction R10118.
6) Glutaryl-[acp] methyl ester <=> 3-Ketopimeloyl-[acp] methyl ester. Glutaryl-[acp] methyl ester + Malonyl-[acyl-carrier protein] <=> 3-Ketopimeloyl-[acp] methyl ester + CO2 + Acyl-carrier protein (R10119, EC 2.3.1.41). Catalysed by 3-oxoacyl-[acyl-carrier-protein] synthase I: QLH32_15385.
7) 3-Ketopimeloyl-[acp] methyl ester <=> 3-Hydroxypimeloyl-[acp] methyl ester. Reaction R10120.
8) 3-Hydroxypimeloyl-[acp] methyl ester <=> Enoylpimeloyl-[acp] methyl ester. 3-Hydroxypimeloyl-[acp] methyl ester <=> Enoylpimeloyl-[acp] methyl ester + H2O (R10121, EC 4.2.1.59). Catalysed by 3-hydroxyacyl-[acyl-carrier-protein] dehydratase: fabZ.
9) Enoylpimeloyl-[acp] methyl ester <=> Pimeloyl-[acyl-carrier protein] methyl ester. Reaction R10122.
10) Pimeloyl-[acyl-carrier protein] methyl ester <=> Pimeloyl-[acyl-carrier protein]. Reaction R09725.

Pyrimidine deoxyribonucleotide biosynthesis, UDP => dTTP (module M00938, complete in this genome)
1) UDP <=> dUDP. Reaction R02018.
2) dUDP <=> dUTP. ATP + dUDP <=> ADP + dUTP (R02331, EC 2.7.4.6). Catalysed by nucleoside-diphosphate kinase: ndk.
3) dUTP <=> dUMP. dUTP + H2O <=> dUMP + Diphosphate (R02100, EC 3.6.1.23). Catalysed by dUTP diphosphatase: dut (QLH32_15500).
4) dUMP <=> dTMP. dUMP + 5,10-Methylenetetrahydrofolate <=> Dihydrofolate + dTMP (R02101, EC 2.1.1.45). Catalysed by thymidylate synthase: thyA (QLH32_08340).
5) dTMP <=> dTDP. ATP + dTMP <=> ADP + dTDP (R02094, EC 2.7.4.9). Catalysed by dTMP kinase: tmk (QLH32_16855).
6) dTDP <=> dTTP. ATP + dTDP <=> ADP + dTTP (R02093, EC 2.7.4.6). Catalysed by nucleoside-diphosphate kinase: ndk.

Shikimate pathway, phosphoenolpyruvate + erythrose-4P => chorismate (module M00022, complete in this genome)
1) Phosphoenolpyruvate + D-Erythrose 4-phosphate <=> 2-Dehydro-3-deoxy-D-arabino-heptonate 7-phosphate. Reaction R01826.
2) 2-Dehydro-3-deoxy-D-arabino-heptonate 7-phosphate <=> 3-Dehydroquinate. 2-Dehydro-3-deoxy-D-arabino-heptonate 7-phosphate <=> 3-Dehydroquinate + Orthophosphate (R03083, EC 4.2.3.4). Catalysed by 3-dehydroquinate synthase: aroB (QLH32_12415).
3) 3-Dehydroquinate <=> 3-Dehydroshikimate. 3-Dehydroquinate <=> 3-Dehydroshikimate + H2O (R03084, EC 4.2.1.10). Catalysed by 3-dehydroquinate dehydratase I: aroD (QLH32_00725); 3-dehydroquinate dehydratase II: aroQ (QLH32_02200).
4) 3-Dehydroshikimate <=> Shikimate. Shikimate + NADP+ <=> 3-Dehydroshikimate + NADPH + H+ (R02413, EC 1.1.1.25). Catalysed by shikimate dehydrogenase: aroE (QLH32_12895).
5) Shikimate <=> Shikimate 3-phosphate. Reaction R02412.
6) Shikimate 3-phosphate <=> 5-O-(1-Carboxyvinyl)-3-phosphoshikimate. Reaction R03460.
7) 5-O-(1-Carboxyvinyl)-3-phosphoshikimate <=> Chorismate. 5-O-(1-Carboxyvinyl)-3-phosphoshikimate <=> Chorismate + Orthophosphate (R01714, EC 4.2.3.5). Catalysed by chorismate synthase: aroC (QLH32_01720).

Tryptophan biosynthesis, chorismate => tryptophan (module M00023, complete in this genome)
1) Chorismate <=> Anthranilate. Chorismate + Ammonia <=> Anthranilate + Pyruvate + H2O (R00985, EC 4.1.3.27). Catalysed by anthranilate synthase component I: trpE (QLH32_09465). Alternatively: Chorismate + L-Glutamine <=> Anthranilate + Pyruvate + L-Glutamate (R00986, EC 4.1.3.27). Catalysed by anthranilate synthase component I: trpE.
2) Anthranilate <=> N-(5-Phospho-D-ribosyl)anthranilate. Reaction R01073.
3) N-(5-Phospho-D-ribosyl)anthranilate <=> 1-(2-Carboxyphenylamino)-1-deoxy-D-ribulose 5-phosphate. Reaction R03509.
4) 1-(2-Carboxyphenylamino)-1-deoxy-D-ribulose 5-phosphate <=> Indoleglycerol phosphate. 1-(2-Carboxyphenylamino)-1-deoxy-D-ribulose 5-phosphate <=> Indoleglycerol phosphate + CO2 + H2O (R03508, EC 4.1.1.48). Catalysed by indole-3-glycerol phosphate synthase: trpC (QLH32_04980).
5) Indoleglycerol phosphate <=> L-Tryptophan. L-Serine + Indoleglycerol phosphate <=> L-Tryptophan + D-Glyceraldehyde 3-phosphate + H2O (R02722, EC 4.2.1.20). Catalysed by tryptophan synthase alpha chain: trpA (QLH32_07720).

Citrate cycle, first carbon oxidation, oxaloacetate => 2-oxoglutarate (module M00010, complete in this genome)
1) Oxaloacetate + Acetyl-CoA <=> Citrate. Citrate + CoA <=> Acetyl-CoA + H2O + Oxaloacetate (R00351, EC 2.3.3.1, 2.3.3.5). Catalysed by citrate synthase: gltA (QLH32_06740); 2-methylcitrate synthase: prpC.
2) Citrate <=> Isocitrate. Citrate <=> cis-Aconitate + H2O (R01325, EC 4.2.1.3). Catalysed by aconitate hydratase A / 2-methylisocitrate dehydratase: acnA. Then: Isocitrate <=> cis-Aconitate + H2O (R01900, EC 4.2.1.3). Catalysed by aconitate hydratase A / 2-methylisocitrate dehydratase: acnA. Alternatively: Citrate <=> Isocitrate (R01324, EC 4.2.1.3). Catalysed by aconitate hydratase A / 2-methylisocitrate dehydratase: acnA.
3) Isocitrate <=> 2-Oxoglutarate. Reaction R01899 then R00268 or R00267 or R00709.

Gluconeogenesis, oxaloacetate => fructose-6P (module M00003, complete in this genome)
1) Oxaloacetate <=> Phosphoenolpyruvate. Reaction R00431 or R00726 or R00341.
2) Phosphoenolpyruvate <=> 2-Phospho-D-glycerate. 2-Phospho-D-glycerate <=> Phosphoenolpyruvate + H2O (R00658, EC 4.2.1.11). Catalysed by enolase 1/2/3: eno (QLH32_01330).
3) 2-Phospho-D-glycerate <=> 3-Phospho-D-glycerate (R01518, EC 5.4.2.12). Catalysed by 2,3-bisphosphoglycerate-independent phosphoglycerate mutase: gpmI (QLH32_09665).
4) 3-Phospho-D-glycerate <=> 3-Phospho-D-glyceroyl phosphate. Reaction R01512.
5) 3-Phospho-D-glyceroyl phosphate <=> D-Glyceraldehyde 3-phosphate. Reaction R01061 or R01063.
6) D-Glyceraldehyde 3-phosphate <=> Glycerone phosphate (R01015, EC 5.3.1.1). Catalysed by triosephosphate isomerase (TIM): tpiA (QLH32_09195).
7) Glycerone phosphate + D-Glyceraldehyde 3-phosphate <=> D-Fructose 1,6-bisphosphate. D-Fructose 1,6-bisphosphate <=> Glycerone phosphate + D-Glyceraldehyde 3-phosphate (R01068, EC 4.1.2.13). Catalysed by fructose-bisphosphate aldolase, class II: fba (QLH32_02920).
8) D-Fructose 1,6-bisphosphate <=> D-Fructose 6-phosphate. Reaction R00762.

Leucine biosynthesis, 2-oxoisovalerate => 2-oxoisocaproate (module M00432, complete in this genome)
1) 3-Methyl-2-oxobutanoic acid + Acetyl-CoA <=> alpha-Isopropylmalate. alpha-Isopropylmalate + CoA <=> Acetyl-CoA + 3-Methyl-2-oxobutanoic acid + H2O (R01213, EC 2.3.3.13). Catalysed by 2-isopropylmalate synthase: leuA (QLH32_13405).
2) alpha-Isopropylmalate => (2R,3S)-3-Isopropylmalate. alpha-Isopropylmalate <=> 2-Isopropylmaleate + H2O (R03968, EC 4.2.1.33). Catalysed by 3-isopropylmalate/(R)-2-methylmalate dehydratase large subunit: leuC (QLH32_08570); 3-isopropylmalate/(R)-2-methylmalate dehydratase small subunit: leuD (QLH32_08565). Then: (2R,3S)-3-Isopropylmalate <=> 2-Isopropylmaleate + H2O (R04001, EC 4.2.1.33). Catalysed by 3-isopropylmalate/(R)-2-methylmalate dehydratase large subunit: leuC; 3-isopropylmalate/(R)-2-methylmalate dehydratase small subunit: leuD.
3) (2R,3S)-3-Isopropylmalate <=> 4-Methyl-2-oxopentanoate. (2R,3S)-3-Isopropylmalate + NAD+ <=> (2S)-2-Isopropyl-3-oxosuccinate + NADH + H+ (R04426, EC 1.1.1.85). Catalysed by 3-isopropylmalate dehydrogenase: leuB (QLH32_08555). Then: 4-Methyl-2-oxopentanoate + CO2 <=> (2S)-2-Isopropyl-3-oxosuccinate (R01652). Non-enzymatic.

dTDP-L-Rha biosynthesis, Glc-1P => dTDP-L-Rha (module M00793, complete in this genome)
1) D-Glucose 1-phosphate <=> dTDP-glucose. dTTP + D-Glucose 1-phosphate <=> Diphosphate + dTDP-glucose (R02328, EC 2.7.7.24). Catalysed by glucose-1-phosphate thymidylyltransferase: rfbA (QLH32_10500).
2) dTDP-glucose <=> dTDP-4-oxo-6-deoxy-D-glucose. dTDP-glucose <=> dTDP-4-oxo-6-deoxy-D-glucose + H2O (R06513, EC 4.2.1.46). Catalysed by dTDP-glucose 4,6-dehydratase: rfbB (QLH32_10510).
3) dTDP-4-oxo-6-deoxy-D-glucose <=> dTDP-4-dehydro-beta-L-rhamnose (R06514, EC 5.1.3.13). Catalysed by dTDP-4-dehydrorhamnose 3,5-epimerase: rfbC (QLH32_10495).
4) dTDP-4-dehydro-beta-L-rhamnose <=> dTDP-L-rhamnose. dTDP-L-rhamnose + NADP+ <=> dTDP-4-dehydro-beta-L-rhamnose + NADPH + H+ (R02777, EC 1.1.1.133). Catalysed by dTDP-4-dehydrorhamnose reductase: rfbD (QLH32_10505).

Lipoic acid biosynthesis, plants and bacteria, octanoyl-ACP => dihydrolipoyl-E2/H (module M00881, complete in this genome)
1) Octanoyl-[acp] <=> [Lipoyl-carrier protein E2]-N6-octanoyl-L-lysine. Octanoyl-[acp] + Lipoyl-carrier protein E2 <=> [Lipoyl-carrier protein E2]-N6-octanoyl-L-lysine + Acyl-carrier protein (R12427, EC 2.3.1.181). Catalysed by lipoyl(octanoyl) transferase: lipB (QLH32_06790).
2) [Lipoyl-carrier protein E2]-N6-octanoyl-L-lysine <=> Enzyme N6-(dihydrolipoyl)lysine. [Lipoyl-carrier protein E2]-N6-octanoyl-L-lysine + [Fe-S] cluster scaffold protein carrying a [4Fe-4S]2+ cluster + 2 S-Adenosyl-L-methionine + 2 Reduced [2Fe-2S] ferredoxin + 8 H+ <=> Enzyme N6-(dihydrolipoyl)lysine + [Fe-S] cluster scaffold protein + 2 Hydrogen sulfide + 4 Fe2+ + 2 L-Methionine + 2 5'-Deoxyadenosine + 2 Oxidized [2Fe-2S] ferredoxin (R12423, EC 2.8.1.8). Catalysed by lipoyl synthase: lipA (QLH32_03860).
3) From the substrate of step 1: Octanoyl-[acp] <=> [Glycine cleavage system H]-N6-octanoyl-L-lysine. Octanoyl-[acp] + Glycine cleavage system H <=> [Glycine cleavage system H]-N6-octanoyl-L-lysine + Acyl-carrier protein (R12428, EC 2.3.1.181). Catalysed by lipoyl(octanoyl) transferase: lipB.
4) [Glycine cleavage system H]-N6-octanoyl-L-lysine <=> Dihydrolipoylprotein. [Glycine cleavage system H]-N6-octanoyl-L-lysine + [Fe-S] cluster scaffold protein carrying a [4Fe-4S]2+ cluster + 2 S-Adenosyl-L-methionine + 2 Reduced [2Fe-2S] ferredoxin + 8 H+ <=> Dihydrolipoylprotein + [Fe-S] cluster scaffold protein + 2 Hydrogen sulfide + 4 Fe2+ + 2 L-Methionine + 2 5'-Deoxyadenosine + 2 Oxidized [2Fe-2S] ferredoxin (R12424, EC 2.8.1.8). Catalysed by lipoyl synthase: lipA.

Serine biosynthesis, glycerate-3P => serine (module M00020, complete in this genome)
1) 3-Phospho-D-glycerate <=> 3-Phosphonooxypyruvate. 3-Phospho-D-glycerate + NAD+ <=> 3-Phosphonooxypyruvate + NADH + H+ (R01513, EC 1.1.1.95). Catalysed by D-3-phosphoglycerate dehydrogenase / 2-oxoglutarate reductase: serA (QLH32_12710).
2) 3-Phosphonooxypyruvate <=> O-Phospho-L-serine. O-Phospho-L-serine + 2-Oxoglutarate <=> 3-Phosphonooxypyruvate + L-Glutamate (R04173, EC 2.6.1.52). Catalysed by phosphoserine aminotransferase: serC (QLH32_16525).
3) O-Phospho-L-serine <=> L-Serine. O-Phospho-L-serine + H2O <=> L-Serine + Orthophosphate (R00582, EC 3.1.3.3). Catalysed by phosphoserine phosphatase: serB (QLH32_11330); phosphoserine / homoserine phosphotransferase: thrH (QLH32_07130).

Phenylalanine biosynthesis, chorismate => phenylpyruvate => phenylalanine (module M00024, complete in this genome)
1) Chorismate <=> Prephenate (R01715, EC 5.4.99.5). Catalysed by chorismate mutase / prephenate dehydratase: pheA (QLH32_03040).
2) Prephenate <=> Phenylpyruvate. Prephenate <=> Phenylpyruvate + H2O + CO2 (R01373, EC 4.2.1.51). Catalysed by chorismate mutase / prephenate dehydratase: pheA.
3) Phenylpyruvate <=> L-Phenylalanine. L-Phenylalanine + 2-Oxoglutarate <=> Phenylpyruvate + L-Glutamate (R00694, EC 2.6.1.57, 2.6.1.9). Catalysed by histidinol-phosphate aminotransferase: hisC; aromatic-amino-acid transaminase: QLH32_10420.

Ornithine biosynthesis, glutamate => ornithine (module M00028, complete in this genome)
1) L-Glutamate <=> N-Acetyl-L-glutamate. Acetyl-CoA + L-Glutamate <=> CoA + N-Acetyl-L-glutamate (R00259, EC 2.3.1.1). Catalysed by amino-acid N-acetyltransferase: argA (QLH32_10620).
2) N-Acetyl-L-glutamate <=> N-Acetyl-L-glutamate 5-phosphate. ATP + N-Acetyl-L-glutamate <=> ADP + N-Acetyl-L-glutamate 5-phosphate (R02649, EC 2.7.2.8). Catalysed by acetylglutamate kinase: argB (QLH32_15510).
3) N-Acetyl-L-glutamate 5-phosphate <=> N-Acetyl-L-glutamate 5-semialdehyde. N-Acetyl-L-glutamate 5-semialdehyde + Orthophosphate + NADP+ <=> N-Acetyl-L-glutamate 5-phosphate + NADPH + H+ (R03443, EC 1.2.1.38). Catalysed by N-acetyl-gamma-glutamyl-phosphate reductase: argC (QLH32_01185).
4) N-Acetyl-L-glutamate 5-semialdehyde <=> N-Acetylornithine. Reaction R02283.
5) N-Acetylornithine <=> L-Ornithine. Reaction R00669 or R02282.

Adenine ribonucleotide biosynthesis, IMP => ADP,ATP (module M00049, complete in this genome)
1) IMP <=> N6-(1,2-Dicarboxyethyl)-AMP. Reaction R01135.
2) N6-(1,2-Dicarboxyethyl)-AMP <=> AMP. N6-(1,2-Dicarboxyethyl)-AMP <=> Fumarate + AMP (R01083, EC 4.3.2.2). Catalysed by adenylosuccinate lyase: purB.
3) AMP <=> ADP. ATP + AMP <=> 2 ADP (R00127, EC 2.7.4.3). Catalysed by adenylate kinase: adk (QLH32_05825).
4) ADP <=> ATP. ATP + NDP <=> ADP + Nucleoside triphosphate (R00331, EC 2.7.4.6). Catalysed by nucleoside-diphosphate kinase: ndk.

CMP-KDO biosynthesis, ribulose-5P => CMP-KDO (module M00063, complete in this genome)
1) D-Ribulose 5-phosphate <=> D-Arabinose 5-phosphate. Reaction R01530.
2) D-Arabinose 5-phosphate <=> 3-Deoxy-D-manno-octulosonate 8-phosphate. 3-Deoxy-D-manno-octulosonate 8-phosphate + Orthophosphate <=> Phosphoenolpyruvate + D-Arabinose 5-phosphate + H2O (R03254, EC 2.5.1.55). Catalysed by 2-dehydro-3-deoxyphosphooctonate aldolase (KDO 8-P synthase): kdsA (QLH32_01325), kdsA (QLH32_10285).
3) 3-Deoxy-D-manno-octulosonate 8-phosphate <=> 3-Deoxy-D-manno-octulosonate. 3-Deoxy-D-manno-octulosonate 8-phosphate + H2O <=> 3-Deoxy-D-manno-octulosonate + Orthophosphate (R03350, EC 3.1.3.45). Catalysed by 3-deoxy-D-manno-octulosonate 8-phosphate phosphatase (KDO 8-P phosphatase): QLH32_04360.
4) 3-Deoxy-D-manno-octulosonate <=> CMP-3-deoxy-D-manno-octulosonate. CTP + 3-Deoxy-D-manno-octulosonate <=> Diphosphate + CMP-3-deoxy-D-manno-octulosonate (R03351, EC 2.7.7.38). Catalysed by 3-deoxy-manno-octulosonate cytidylyltransferase (CMP-KDO synthetase): kdsB (QLH32_02860).

Biotin biosynthesis, pimeloyl-ACP/CoA => biotin (module M00123, complete in this genome)
1) Pimeloyl-[acyl-carrier protein] <=> 8-Amino-7-oxononanoate. Reaction R10124.
2) New starting compound: Pimeloyl-CoA <=> 8-Amino-7-oxononanoate. Reaction R03210.
3) 8-Amino-7-oxononanoate <=> 7,8-Diaminononanoate. S-Adenosyl-L-methionine + 8-Amino-7-oxononanoate <=> S-Adenosyl-4-methylthio-2-oxobutanoate + 7,8-Diaminononanoate (R03231, EC 2.6.1.62). Catalysed by adenosylmethionine---8-amino-7-oxononanoate aminotransferase: bioA (QLH32_15040).
4) 7,8-Diaminononanoate <=> Dethiobiotin. ATP + 7,8-Diaminononanoate + CO2 <=> ADP + Orthophosphate + Dethiobiotin (R03182, EC 6.3.3.3). Catalysed by dethiobiotin synthetase: bioD (QLH32_15055).
5) Dethiobiotin <=> Biotin. Dethiobiotin + Sulfur donor + 2 S-Adenosyl-L-methionine + 2 e- + 2 H+ <=> Biotin + 2 L-Methionine + 2 5'-Deoxyadenosine (R01078, EC 2.8.1.6). Catalysed by biotin synthase: bioB (QLH32_03175).

Arginine biosynthesis, ornithine => arginine (module M00844, complete in this genome)
1) Carbamoyl phosphate + L-Ornithine <=> L-Citrulline. Carbamoyl phosphate + L-Ornithine <=> Orthophosphate + L-Citrulline (R01398, EC 2.1.3.3). Catalysed by ornithine carbamoyltransferase: argF (QLH32_02030).
2) L-Citrulline + L-Aspartate <=> N-(L-Arginino)succinate. ATP + L-Citrulline + L-Aspartate <=> AMP + Diphosphate + N-(L-Arginino)succinate (R01954, EC 6.3.4.5). Catalysed by argininosuccinate synthase: argG (QLH32_00035).
3) N-(L-Arginino)succinate <=> L-Arginine + Fumarate. N-(L-Arginino)succinate <=> Fumarate + L-Arginine (R01086, EC 4.3.2.1). Catalysed by argininosuccinate lyase: argH (QLH32_09535).

Glutathione biosynthesis, glutamate => glutathione (module M00118, complete in this genome)
1) L-Glutamate <=> gamma-L-Glutamyl-L-cysteine. ATP + L-Glutamate + L-Cysteine <=> ADP + Orthophosphate + gamma-L-Glutamyl-L-cysteine (R00894, EC 6.3.2.2). Catalysed by glutamate---cysteine ligase: gshA (QLH32_11455).
2) gamma-L-Glutamyl-L-cysteine <=> Glutathione. ATP + gamma-L-Glutamyl-L-cysteine + Glycine <=> ADP + Orthophosphate + Glutathione (R00497, EC 6.3.2.3). Catalysed by glutathione synthase: gshB (QLH32_11605).

Proline biosynthesis, glutamate => proline (module M00015, complete in this genome)
1) L-Glutamate <=> L-Glutamyl 5-phosphate. ATP + L-Glutamate <=> ADP + L-Glutamyl 5-phosphate (R00239, EC 2.7.2.11). Catalysed by glutamate 5-kinase: proB (QLH32_04865).
2) L-Glutamyl 5-phosphate <=> L-Glutamate 5-semialdehyde. Reaction R03313.
3) L-Glutamate 5-semialdehyde <=> (S)-1-Pyrroline-5-carboxylate. L-Glutamate 5-semialdehyde <=> (S)-1-Pyrroline-5-carboxylate + H2O (R03314). Non-enzymatic.
4) (S)-1-Pyrroline-5-carboxylate <=> L-Proline. L-Proline + NADP+ <=> (S)-1-Pyrroline-5-carboxylate + NADPH + H+ (R01251, EC 1.5.1.2). Catalysed by pyrroline-5-carboxylate reductase: proC (QLH32_14270).

Phosphatidylethanolamine (PE) biosynthesis, PA => PS => PE (module M00093, complete in this genome)
1) Phosphatidate <=> CDP-diacylglycerol. Reaction R01799.
2) CDP-diacylglycerol <=> Phosphatidylserine. CDP-diacylglycerol + L-Serine <=> CMP + Phosphatidylserine (R01800, EC 2.7.8.8). Catalysed by CDP-diacylglycerol---serine O-phosphatidyltransferase: pssA (QLH32_08255).
3) Phosphatidylserine <=> Phosphatidylethanolamine. Phosphatidylserine <=> Phosphatidylethanolamine + CO2 (R02055, EC 4.1.1.65). Catalysed by phosphatidylserine decarboxylase: asd (QLH32_11370).

Proline degradation, proline => glutamate (module M00970, complete in this genome)
1) L-Proline <=> (S)-1-Pyrroline-5-carboxylate. L-Proline + Quinone <=> (S)-1-Pyrroline-5-carboxylate + Hydroquinone (R01253, EC 1.5.5.2). Catalysed by RHH-type transcriptional regulator, proline utilization regulon repressor / proline dehydrogenase / delta 1-pyrroline-5-carboxylate dehydrogenase: putA (QLH32_02530).
2) (S)-1-Pyrroline-5-carboxylate <=> L-Glutamate 5-semialdehyde. L-Glutamate 5-semialdehyde <=> (S)-1-Pyrroline-5-carboxylate + H2O (R03314). Non-enzymatic.
3) L-Glutamate 5-semialdehyde <=> L-Glutamate. L-Glutamate 5-semialdehyde + NADP+ + H2O <=> L-Glutamate + NADPH + H+ (R13148, EC 1.2.1.88). Catalysed by RHH-type transcriptional regulator, proline utilization regulon repressor / proline dehydrogenase / delta 1-pyrroline-5-carboxylate dehydrogenase: putA.

Thiamine salvage pathway, HMP/HET => TMP (module M00899, complete in this genome)
1) 5-(2-Hydroxyethyl)-4-methylthiazole <=> 4-Methyl-5-(2-phosphooxyethyl)thiazole. ATP + 5-(2-Hydroxyethyl)-4-methylthiazole <=> ADP + 4-Methyl-5-(2-phosphooxyethyl)thiazole (R04448, EC 2.7.1.50). Catalysed by hydroxyethylthiazole kinase: thiM (QLH32_03605).
2) New starting compound: 4-Amino-5-hydroxymethyl-2-methylpyrimidine <=> 4-Amino-2-methyl-5-(phosphooxymethyl)pyrimidine. Reaction R03471.
3) 4-Amino-2-methyl-5-(phosphooxymethyl)pyrimidine <=> 4-Amino-5-hydroxymethyl-2-methylpyrimidine diphosphate. Reaction R04509.
4) 4-Amino-5-hydroxymethyl-2-methylpyrimidine diphosphate + 4-Methyl-5-(2-phosphooxyethyl)thiazole <=> Thiamin monophosphate. 4-Amino-5-hydroxymethyl-2-methylpyrimidine diphosphate + 4-Methyl-5-(2-phosphooxyethyl)thiazole <=> Diphosphate + Thiamin monophosphate (R03223, EC 2.5.1.3). Catalysed by thiamine-phosphate pyrophosphorylase: thiE (QLH32_05960).

KDO2-lipid A biosynthesis, Raetz pathway, LpxL-LpxM type (module M00060, partly present)
1) UDP-N-acetyl-alpha-D-glucosamine <=> UDP-3-O-(3-hydroxytetradecanoyl)-N-acetylglucosamine. (3R)-3-Hydroxytetradecanoyl-[acyl-carrier protein] + UDP-N-acetyl-alpha-D-glucosamine <=> Acyl-carrier protein + UDP-3-O-(3-hydroxytetradecanoyl)-N-acetylglucosamine (R04567, EC 2.3.1.129). Catalysed by UDP-N-acetylglucosamine acyltransferase: lpxA (QLH32_01955).
2) UDP-3-O-(3-hydroxytetradecanoyl)-N-acetylglucosamine <=> UDP-3-O-(3-hydroxytetradecanoyl)-D-glucosamine. UDP-3-O-(3-hydroxytetradecanoyl)-N-acetylglucosamine + H2O <=> UDP-3-O-(3-hydroxytetradecanoyl)-D-glucosamine + Acetate (R04587, EC 3.5.1.108). Catalysed by UDP-3-O-[3-hydroxymyristoyl] N-acetylglucosamine deacetylase: lpxC (QLH32_11640).
3) UDP-3-O-(3-hydroxytetradecanoyl)-D-glucosamine <=> UDP-2,3-bis(3-hydroxytetradecanoyl)glucosamine. UDP-3-O-(3-hydroxytetradecanoyl)-D-glucosamine + (3R)-3-Hydroxytetradecanoyl-[acyl-carrier protein] <=> UDP-2,3-bis(3-hydroxytetradecanoyl)glucosamine + Acyl-carrier protein (R04550, EC 2.3.1.191). Catalysed by UDP-3-O-[3-hydroxymyristoyl] glucosamine N-acyltransferase: lpxD (QLH32_01965).
4) UDP-2,3-bis(3-hydroxytetradecanoyl)glucosamine <=> Lipid X. Reaction R04549.
5) UDP-2,3-bis(3-hydroxytetradecanoyl)glucosamine + Lipid X <=> Lipid A disaccharide. UDP-2,3-bis(3-hydroxytetradecanoyl)glucosamine + Lipid X <=> UDP + Lipid A disaccharide (R04606, EC 2.4.1.182). Catalysed by lipid-A-disaccharide synthase: lpxB (QLH32_01590).
6) Lipid A disaccharide <=> 2,3,2'3'-Tetrakis(3-hydroxytetradecanoyl)-D-glucosaminyl-1,6-beta-D-glucosamine 1,4'-bisphosphate. ATP + Lipid A disaccharide <=> ADP + 2,3,2'3'-Tetrakis(3-hydroxytetradecanoyl)-D-glucosaminyl-1,6-beta-D-glucosamine 1,4'-bisphosphate (R04657, EC 2.7.1.130). Catalysed by tetraacyldisaccharide 4'-kinase: lpxK (QLH32_02865).
7) 2,3,2'3'-Tetrakis(3-hydroxytetradecanoyl)-D-glucosaminyl-1,6-beta-D-glucosamine 1,4'-bisphosphate <=> 3-Deoxy-D-manno-octulosonyl-lipid IV(A). 2,3,2'3'-Tetrakis(3-hydroxytetradecanoyl)-D-glucosaminyl-1,6-beta-D-glucosamine 1,4'-bisphosphate + CMP-3-deoxy-D-manno-octulosonate <=> 3-Deoxy-D-manno-octulosonyl-lipid IV(A) + CMP (R04658, EC 2.4.99.12). Catalysed by 3-deoxy-D-manno-octulosonic-acid transferase: QLH32_11725.
8) 3-Deoxy-D-manno-octulosonyl-lipid IV(A) <=> KDO2-lipid IVA. 3-Deoxy-D-manno-octulosonyl-lipid IV(A) + CMP-3-deoxy-D-manno-octulosonate <=> KDO2-lipid IVA + CMP (R05074, EC 2.4.99.13). Catalysed by 3-deoxy-D-manno-octulosonic-acid transferase: QLH32_11725.
9) KDO2-lipid IVA <=> Lauroyl-KDO2-lipid IV(A). Dodecanoyl-[acyl-carrier protein] + KDO2-lipid IVA <=> Lauroyl-KDO2-lipid IV(A) + Acyl-carrier protein (R05146, EC 2.3.1.241). Catalysed by Kdo2-lipid IVA lauroyltransferase/acyltransferase: QLH32_08480.
10) Lauroyl-KDO2-lipid IV(A) <=> KDO2-lipid A. Reaction R05075.

C5 isoprenoid biosynthesis, non-mevalonate pathway (module M00096, partly present)
1) D-Glyceraldehyde 3-phosphate + Pyruvate <=> 1-Deoxy-D-xylulose 5-phosphate. Pyruvate + D-Glyceraldehyde 3-phosphate <=> 1-Deoxy-D-xylulose 5-phosphate + CO2 (R05636, EC 2.2.1.7). Catalysed by 1-deoxy-D-xylulose-5-phosphate synthase: dxs (QLH32_12925).
2) 1-Deoxy-D-xylulose 5-phosphate <=> 2-C-Methyl-D-erythritol 4-phosphate. 2-C-Methyl-D-erythritol 4-phosphate + NADP+ <=> 1-Deoxy-D-xylulose 5-phosphate + NADPH + H+ (R05688, EC 1.1.1.267). Catalysed by 1-deoxy-D-xylulose-5-phosphate reductoisomerase: ispC (QLH32_01985).
3) 2-C-Methyl-D-erythritol 4-phosphate <=> 4-(Cytidine 5'-diphospho)-2-C-methyl-D-erythritol. 2-C-Methyl-D-erythritol 4-phosphate + CTP <=> 4-(Cytidine 5'-diphospho)-2-C-methyl-D-erythritol + Diphosphate (R05633, EC 2.7.7.60). Catalysed by 2-C-methyl-D-erythritol 4-phosphate cytidylyltransferase: ispD (QLH32_01340).
4) 4-(Cytidine 5'-diphospho)-2-C-methyl-D-erythritol <=> 2-Phospho-4-(cytidine 5'-diphospho)-2-C-methyl-D-erythritol. 4-(Cytidine 5'-diphospho)-2-C-methyl-D-erythritol + ATP <=> 2-Phospho-4-(cytidine 5'-diphospho)-2-C-methyl-D-erythritol + ADP (R05634, EC 2.7.1.148). Catalysed by 4-diphosphocytidyl-2-C-methyl-D-erythritol kinase: ispE (QLH32_15245).
5) 2-Phospho-4-(cytidine 5'-diphospho)-2-C-methyl-D-erythritol <=> 2-C-Methyl-D-erythritol 2,4-cyclodiphosphate. 2-Phospho-4-(cytidine 5'-diphospho)-2-C-methyl-D-erythritol <=> 2-C-Methyl-D-erythritol 2,4-cyclodiphosphate + CMP (R05637, EC 4.6.1.12). Catalysed by 2-C-methyl-D-erythritol 2,4-cyclodiphosphate synthase: ispF (QLH32_02050).
6) 2-C-Methyl-D-erythritol 2,4-cyclodiphosphate <=> 1-Hydroxy-2-methyl-2-butenyl 4-diphosphate. 2-C-Methyl-D-erythritol 2,4-cyclodiphosphate + 2 Reduced ferredoxin <=> 1-Hydroxy-2-methyl-2-butenyl 4-diphosphate + H2O + 2 Oxidized ferredoxin (R08689, EC 1.17.7.1). Catalysed by (E)-4-hydroxy-3-methylbut-2-enyl-diphosphate synthase: ispG (QLH32_08015). Alternatively: 1-Hydroxy-2-methyl-2-butenyl 4-diphosphate + H2O + Oxidized flavodoxin <=> 2-C-Methyl-D-erythritol 2,4-cyclodiphosphate + Reduced flavodoxin (R10859, EC 1.17.7.3). Catalysed by (E)-4-hydroxy-3-methylbut-2-enyl-diphosphate synthase: ispG.
7) 1-Hydroxy-2-methyl-2-butenyl 4-diphosphate <=> Isopentenyl diphosphate. 1-Hydroxy-2-methyl-2-butenyl 4-diphosphate + 2 Reduced ferredoxin + 2 H+ <=> Isopentenyl diphosphate + 2 Oxidized ferredoxin + H2O (R05884, EC 1.17.7.4). Catalysed by 4-hydroxy-3-methylbut-2-en-1-yl diphosphate reductase: ispH (QLH32_12585).
8) Isopentenyl diphosphate <=> Dimethylallyl diphosphate. Reaction R01123.

Pentose phosphate pathway (Pentose phosphate cycle) (module M00004, partly present)
1) beta-D-Glucose 6-phosphate <=> D-Glucono-1,5-lactone 6-phosphate. Reaction R02736 or R10907.
2) D-Glucono-1,5-lactone 6-phosphate <=> 6-Phospho-D-gluconate. Reaction R02035.
3) 6-Phospho-D-gluconate <=> D-Ribulose 5-phosphate. Reaction R01528 or R10221.
4) D-Ribulose 5-phosphate <=> D-Xylulose 5-phosphate. Reaction R01529 (rpe), as in step 4 of module M00007.
5) From the product of step 3: D-Ribulose 5-phosphate <=> D-Ribose 5-phosphate. Reaction R01056 (rpiA), as in step 5 of module M00007.
6) D-Ribose 5-phosphate + D-Xylulose 5-phosphate <=> Sedoheptulose 7-phosphate + D-Glyceraldehyde 3-phosphate. Reaction R01641 (tkt), as in step 3 of module M00007.
7) Sedoheptulose 7-phosphate + D-Glyceraldehyde 3-phosphate <=> D-Erythrose 4-phosphate + D-Fructose 6-phosphate. Reaction R08575 (tal), as in step 2 of module M00007.
8) D-Erythrose 4-phosphate + D-Xylulose 5-phosphate <=> D-Fructose 6-phosphate + D-Glyceraldehyde 3-phosphate. Reaction R01067 (tkt), as in step 1 of module M00007.
9) D-Fructose 6-phosphate <=> alpha-D-Glucose 6-phosphate. alpha-D-Glucose 6-phosphate <=> D-Fructose 6-phosphate (R13199, EC 5.3.1.9). Catalysed by glucose-6-phosphate isomerase: pgi (QLH32_10435).
10) alpha-D-Glucose 6-phosphate <=> beta-D-Glucose 6-phosphate (R02739, EC 5.3.1.9). Catalysed by glucose-6-phosphate isomerase: pgi.

Siroheme biosynthesis, glutamyl-tRNA => siroheme (module M00846, partly present)
1) L-Glutamyl-tRNA(Glu) <=> (S)-4-Amino-5-oxopentanoate. Reaction R04109 (hemA), as in step 2 of module M00121.
2) (S)-4-Amino-5-oxopentanoate <=> 5-Aminolevulinate. Reaction R02272 (hemL), as in step 3 of module M00121.
3) 5-Aminolevulinate <=> Porphobilinogen. Reaction R00036 (hemB), as in step 4 of module M00121.
4) Porphobilinogen <=> Hydroxymethylbilane. Reaction R00084 (hemC), as in step 5 of module M00121.
5) Hydroxymethylbilane <=> Uroporphyrinogen III. Reaction R03165.
6) Uroporphyrinogen III <=> Precorrin 2. 2 S-Adenosyl-L-methionine + Uroporphyrinogen III <=> 2 S-Adenosyl-L-homocysteine + Precorrin 2 (R03194, EC 2.1.1.107). Catalysed by uroporphyrin-III C-methyltransferase / precorrin-2 dehydrogenase / sirohydrochlorin ferrochelatase: cysG (QLH32_06830).
7) Precorrin 2 <=> Sirohydrochlorin. Precorrin 2 + NAD+ <=> Sirohydrochlorin + NADH + H+ (R03947, EC 1.3.1.76). Catalysed by uroporphyrin-III C-methyltransferase / precorrin-2 dehydrogenase / sirohydrochlorin ferrochelatase: cysG.
8) Sirohydrochlorin <=> Siroheme. Siroheme + 2 H+ <=> Fe2+ + Sirohydrochlorin (R02864, EC 4.99.1.4). Catalysed by uroporphyrin-III C-methyltransferase / precorrin-2 dehydrogenase / sirohydrochlorin ferrochelatase: cysG.

Ubiquinone biosynthesis, prokaryotes, chorismate (+ polyprenyl-PP) => ubiquinol (module M00117, partly present)
1) Chorismate <=> 4-Hydroxybenzoate. Reaction R01302.
2) 4-Hydroxybenzoate + all-trans-Polyprenyl diphosphate <=> 4-Hydroxy-3-polyprenylbenzoate. all-trans-Polyprenyl diphosphate + 4-Hydroxybenzoate <=> 4-Hydroxy-3-polyprenylbenzoate + Diphosphate (R05000, EC 2.5.1.39). Catalysed by 4-hydroxybenzoate polyprenyltransferase: ubiA (QLH32_04950).
3) 4-Hydroxy-3-polyprenylbenzoate <=> 2-Polyprenylphenol. Reaction R04985.
4) 2-Polyprenylphenol <=> 2-Polyprenyl-6-hydroxyphenol. Reaction R08768.
5) 2-Polyprenyl-6-hydroxyphenol <=> 2-Polyprenyl-6-methoxyphenol. 2-Polyprenyl-6-hydroxyphenol + S-Adenosyl-L-methionine <=> 2-Polyprenyl-6-methoxyphenol + S-Adenosyl-L-homocysteine (R08769, EC 2.1.1.222). Catalysed by 2-polyprenyl-6-hydroxyphenyl methylase / 3-demethylubiquinone-9 3-methyltransferase: ubiG (QLH32_10600).
6) 2-Polyprenyl-6-methoxyphenol <=> 2-Methoxy-6-all-trans-polyprenyl-1,4-benzoquinol. 2-Polyprenyl-6-methoxyphenol + Oxygen <=> 2-Methoxy-6-all-trans-polyprenyl-1,4-benzoquinol + H2O (R12658, EC 1.14.13.-). Catalysed by 2-octaprenyl-6-methoxyphenol hydroxylase: ubiH (QLH32_05450).
7) 2-Methoxy-6-all-trans-polyprenyl-1,4-benzoquinol <=> 5-Methoxy-2-methyl-3-(all-trans-polyprenyl)benzene-1,4-diol. S-Adenosyl-L-methionine + 2-Methoxy-6-all-trans-polyprenyl-1,4-benzoquinol <=> S-Adenosyl-L-homocysteine + 5-Methoxy-2-methyl-3-(all-trans-polyprenyl)benzene-1,4-diol (R09737, EC 2.1.1.201). Catalysed by demethylmenaquinone methyltransferase / 2-methoxy-6-polyprenyl-1,4-benzoquinol methylase: ubiE (QLH32_09030).
8) 5-Methoxy-2-methyl-3-(all-trans-polyprenyl)benzene-1,4-diol <=> 3-Demethylubiquinol. Reaction R12067.
9) 3-Demethylubiquinol <=> Ubiquinol. S-Adenosyl-L-methionine + 3-Demethylubiquinol <=> S-Adenosyl-L-homocysteine + Ubiquinol (R12657, EC 2.1.1.64). Catalysed by 2-polyprenyl-6-hydroxyphenyl methylase / 3-demethylubiquinone-9 3-methyltransferase: ubiG.

Methionine biosynthesis, aspartate => homoserine => methionine (module M00017, partly present)
1) L-Aspartate <=> 4-Phospho-L-aspartate. Reaction R00480.
2) 4-Phospho-L-aspartate <=> L-Aspartate 4-semialdehyde. Reaction R02291 (asd), as in step 2 of module M00016.
3) L-Aspartate 4-semialdehyde <=> L-Homoserine. Reaction R01773 or R01775.
4) L-Homoserine <=> O-Succinyl-L-homoserine. Succinyl-CoA + L-Homoserine <=> CoA + O-Succinyl-L-homoserine (R01777, EC 2.3.1.46). Catalysed by homoserine O-acetyltransferase/O-succinyltransferase: QLH32_13400.
5) O-Succinyl-L-homoserine <=> L-Cystathionine. Reaction R03260.
6) From the product of step 3: L-Homoserine <=> O-Phospho-L-homoserine. ATP + L-Homoserine <=> ADP + O-Phospho-L-homoserine (R01771, EC 2.7.1.39). Catalysed by phosphoserine / homoserine phosphotransferase: thrH.
7) O-Phospho-L-homoserine <=> L-Cystathionine. Reaction R13363.
8) L-Cystathionine <=> L-Homocysteine. L-Cystathionine + H2O <=> L-Homocysteine + Ammonia + Pyruvate (R01286, EC 4.4.1.13). Catalysed by cysteine-S-conjugate beta-lyase: QLH32_13045.
9) L-Homocysteine <=> L-Methionine. 5-Methyltetrahydrofolate + L-Homocysteine <=> Tetrahydrofolate + L-Methionine (R00946, EC 2.1.1.13). Catalysed by 5-methyltetrahydrofolate--homocysteine methyltransferase: metH (QLH32_16400).

Ornithine-ammonia cycle (module M00978, partly present)
1) Ammonia <=> L-Glutamine. ATP + L-Glutamate + Ammonia <=> ADP + Orthophosphate + L-Glutamine (R00253, EC 6.3.1.2). Catalysed by glutamine synthetase: glnA (QLH32_04960).
2) L-Glutamine <=> Carbamoyl phosphate. 2 ATP + L-Glutamine + HCO3- + H2O <=> 2 ADP + Orthophosphate + L-Glutamate + Carbamoyl phosphate (R00575, EC 6.3.5.5). Catalysed by carbamoyl-phosphate synthase large subunit: carB (QLH32_15870); carbamoyl-phosphate synthase small subunit: carA (QLH32_15875).
3) Carbamoyl phosphate <=> L-Citrulline. Reaction R01398 (argF), as in step 1 of module M00844.
4) L-Citrulline <=> N-(L-Arginino)succinate. Reaction R01954 (argG), as in step 2 of module M00844.
5) N-(L-Arginino)succinate <=> L-Arginine. Reaction R01086 (argH), as in step 3 of module M00844.
6) L-Arginine <=> CO2 + Ammonia. Reaction R13308.

Deoxyribonucleotide biosynthesis, ADP/GDP/CDP/UDP => dATP/dGTP/dCTP/dUTP (module M00053, partly present)
1) ADP <=> dADP. Reaction R02017.
2) dADP <=> dATP. ATP + dADP <=> ADP + dATP (R01137, EC 2.7.4.6). Catalysed by nucleoside-diphosphate kinase: ndk.
3) New starting compound: GDP <=> dGDP. Reaction R02019.
4) dGDP <=> dGTP. ATP + dGDP <=> ADP + dGTP (R01857, EC 2.7.4.6). Catalysed by nucleoside-diphosphate kinase: ndk.
5) New starting compound: CDP <=> dCDP. Reaction R02024.
6) dCDP <=> dCTP. ATP + dCDP <=> ADP + dCTP (R02326, EC 2.7.4.6). Catalysed by nucleoside-diphosphate kinase: ndk.
7) New starting compound: UDP <=> dUDP. Reaction R02018.
8) dUDP <=> dUTP. Reaction R02331 (ndk), as in step 2 of module M00938.

Pyridoxal phosphate biosynthesis, erythrose-4P => pyridoxal-P (module M00124, partly present)
1) D-Erythrose 4-phosphate <=> 4-Phospho-D-erythronate. Reaction R01825.
2) 4-Phospho-D-erythronate <=> 2-Oxo-3-hydroxy-4-phosphobutanoate. Reaction R04210.
3) 2-Oxo-3-hydroxy-4-phosphobutanoate <=> O-Phospho-4-hydroxy-L-threonine. O-Phospho-4-hydroxy-L-threonine + 2-Oxoglutarate <=> 2-Oxo-3-hydroxy-4-phosphobutanoate + L-Glutamate (R05085, EC 2.6.1.52). Catalysed by phosphoserine aminotransferase: serC.
